# Peptidoglycan biosynthesis - Mycobacterium tuberculosis variant bovis BCG Pasteur 1173P2
KEGG pathway mbb00550
Organism: Mycobacterium tuberculosis variant bovis BCG Pasteur 1173P2 (Prokaryotes > Bacteria > Actinomycetota > Mycobacterium)
The steps and any description are KEGG's general ones. This genome's genes are matched to them by orthology.
Class: Metabolism > Glycan biosynthesis and metabolism

Reactions:
* UDP-N-acetyl-alpha-D-glucosamine => UDP-N-acetyl-3-(1-carboxyvinyl)-D-glucosamine. Phosphoenolpyruvate + UDP-N-acetyl-alpha-D-glucosamine <=> UDP-N-acetyl-3-(1-carboxyvinyl)-D-glucosamine + Orthophosphate (R00660, EC 2.5.1.7). Catalysed by UDP-N-acetylglucosamine 1-carboxyvinyltransferase: murA (BCG_1376).
* UDP-N-acetyl-3-(1-carboxyvinyl)-D-glucosamine => UDP-N-acetylmuramate. UDP-N-acetylmuramate + NAD+ <=> UDP-N-acetyl-3-(1-carboxyvinyl)-D-glucosamine + NADH + H+ (R03191, EC 1.3.1.98). Catalysed by UDP-N-acetylmuramate dehydrogenase: murB (BCG_0523).
* UDP-N-acetylmuramate => UDP-N-acetylmuramoyl-L-alanine. ATP + UDP-N-acetylmuramate + L-Alanine <=> ADP + Orthophosphate + UDP-N-acetylmuramoyl-L-alanine (R03193, EC 6.3.2.8). Catalysed by UDP-N-acetylmuramate--alanine ligase: murC (BCG_2169c).
* UDP-N-acetylmuramoyl-L-alanine => UDP-N-acetylmuramoyl-L-alanyl-D-glutamate. ATP + UDP-N-acetylmuramoyl-L-alanine + D-Glutamate <=> ADP + Orthophosphate + UDP-N-acetylmuramoyl-L-alanyl-D-glutamate (R02783, EC 6.3.2.9). Catalysed by UDP-N-acetylmuramoylalanine--D-glutamate ligase: BCG_2172c.
* UDP-N-acetylmuramoyl-L-alanyl-gamma-D-glutamyl-L-lysine + D-Alanyl-D-alanine => UDPMurNAc(oyl-L-Ala-D-gamma-Glu-L-Lys-D-Ala-D-Ala). ATP + UDP-N-acetylmuramoyl-L-alanyl-gamma-D-glutamyl-L-lysine + D-Alanyl-D-alanine <=> ADP + Orthophosphate + UDPMurNAc(oyl-L-Ala-D-gamma-Glu-L-Lys-D-Ala-D-Ala) (R04573, EC 6.3.2.10). Catalysed by UDP-N-acetylmuramoyl-tripeptide--D-alanyl-D-alanine ligase: murF (BCG_2174c).
* UDPMurNAc(oyl-L-Ala-D-gamma-Glu-L-Lys-D-Ala-D-Ala) + di-trans,poly-cis-Undecaprenyl phosphate => MurAc(oyl-L-Ala-D-gamma-Glu-L-Lys-D-Ala-D-Ala)-diphospho-undecaprenol. UDPMurNAc(oyl-L-Ala-D-gamma-Glu-L-Lys-D-Ala-D-Ala) + di-trans,poly-cis-Undecaprenyl phosphate <=> UMP + MurAc(oyl-L-Ala-D-gamma-Glu-L-Lys-D-Ala-D-Ala)-diphospho-undecaprenol (R05629, EC 2.7.8.13). Catalysed by phospho-N-acetylmuramoyl-pentapeptide-transferase: murX (BCG_2173c).
* MurAc(oyl-L-Ala-D-gamma-Glu-L-Lys-D-Ala-D-Ala)-diphospho-undecaprenol => Undecaprenyl-diphospho-N-acetylmuramoyl-(N-acetylglucosamine)-L-alanyl-gamma-D-glutamyl-L-lysyl-D-alanyl-D-alanine. MurAc(oyl-L-Ala-D-gamma-Glu-L-Lys-D-Ala-D-Ala)-diphospho-undecaprenol + UDP-N-acetyl-alpha-D-glucosamine <=> Undecaprenyl-diphospho-N-acetylmuramoyl-(N-acetylglucosamine)-L-alanyl-gamma-D-glutamyl-L-lysyl-D-alanyl-D-alanine + UDP (R05662, EC 2.4.1.227). Catalysed by UDP-N-acetylglucosamine--N-acetylmuramyl-(pentapeptide) pyrophosphoryl-undecaprenol N-acetylglucosamine transferase: murG (BCG_2170c).
* Undecaprenyl-diphospho-N-acetylmuramoyl-(N-acetylglucosamine)-L-alanyl-gamma-D-glutamyl-L-lysyl-D-alanyl-D-alanine => Undecaprenyl-diphospho-N-acetylmuramoyl-(N-acetylglucosamine)-L-alanyl-D-isoglutaminyl-L-lysyl-D-alanyl-D-alanine. ATP + Undecaprenyl-diphospho-N-acetylmuramoyl-(N-acetylglucosamine)-L-alanyl-gamma-D-glutamyl-L-lysyl-D-alanyl-D-alanine + Ammonia <=> ADP + Orthophosphate + Undecaprenyl-diphospho-N-acetylmuramoyl-(N-acetylglucosamine)-L-alanyl-D-isoglutaminyl-L-lysyl-D-alanyl-D-alanine (R05030, EC 6.3.5.13). Catalysed by lipid II isoglutaminyl synthase (glutamine-hydrolysing): cobQ2 (BCG_3773); lipid II isoglutaminyl synthase (glutamine-hydrolysing): BCG_3772.
* UDP-N-acetylmuramoyl-L-alanyl-D-glutamate => UDP-N-acetylmuramoyl-L-alanyl-gamma-D-glutamyl-meso-2,6-diaminopimelate. ATP + UDP-N-acetylmuramoyl-L-alanyl-D-glutamate + meso-2,6-Diaminoheptanedioate <=> ADP + Orthophosphate + UDP-N-acetylmuramoyl-L-alanyl-gamma-D-glutamyl-meso-2,6-diaminopimelate (R02788, EC 6.3.2.13). Catalysed by UDP-N-acetylmuramoyl-L-alanyl-D-glutamate--2,6-diaminopimelate ligase: murE (BCG_2175c).
* UDP-N-acetylmuramoyl-L-alanyl-gamma-D-glutamyl-meso-2,6-diaminopimelate + D-Alanyl-D-alanine => UDP-N-acetylmuramoyl-L-alanyl-D-glutamyl-6-carboxy-L-lysyl-D-alanyl-D-alanine. ATP + UDP-N-acetylmuramoyl-L-alanyl-gamma-D-glutamyl-meso-2,6-diaminopimelate + D-Alanyl-D-alanine <=> ADP + Orthophosphate + UDP-N-acetylmuramoyl-L-alanyl-D-glutamyl-6-carboxy-L-lysyl-D-alanyl-D-alanine (R04617, EC 6.3.2.10). Catalysed by UDP-N-acetylmuramoyl-tripeptide--D-alanyl-D-alanine ligase: murF.
* UDP-N-acetylmuramoyl-L-alanyl-D-glutamyl-6-carboxy-L-lysyl-D-alanyl-D-alanine + di-trans,poly-cis-Undecaprenyl phosphate => Undecaprenyl-diphospho-N-acetylmuramoyl-L-alanyl-D-glutamyl-meso-2,6-diaminopimeloyl-D-alanyl-D-alanine. UDP-N-acetylmuramoyl-L-alanyl-D-glutamyl-6-carboxy-L-lysyl-D-alanyl-D-alanine + di-trans,poly-cis-Undecaprenyl phosphate <=> UMP + Undecaprenyl-diphospho-N-acetylmuramoyl-L-alanyl-D-glutamyl-meso-2,6-diaminopimeloyl-D-alanyl-D-alanine (R05630, EC 2.7.8.13). Catalysed by phospho-N-acetylmuramoyl-pentapeptide-transferase: murX.
* Undecaprenyl-diphospho-N-acetylmuramoyl-L-alanyl-D-glutamyl-meso-2,6-diaminopimeloyl-D-alanyl-D-alanine => Undecaprenyl-diphospho-N-acetylmuramoyl-(N-acetylglucosamine)-L-alanyl-D-glutamyl-meso-2,6-diaminopimeloyl-D-alanyl-D-alanine. Undecaprenyl-diphospho-N-acetylmuramoyl-L-alanyl-D-glutamyl-meso-2,6-diaminopimeloyl-D-alanyl-D-alanine + UDP-N-acetyl-alpha-D-glucosamine <=> Undecaprenyl-diphospho-N-acetylmuramoyl-(N-acetylglucosamine)-L-alanyl-D-glutamyl-meso-2,6-diaminopimeloyl-D-alanyl-D-alanine + UDP (R05032, EC 2.4.1.227). Catalysed by UDP-N-acetylglucosamine--N-acetylmuramyl-(pentapeptide) pyrophosphoryl-undecaprenol N-acetylglucosamine transferase: murG.
* UDP-N-acetyl-3-(1-carboxyvinyl)-D-glucosamine => UDP-N-acetylmuramate. UDP-N-acetylmuramate + NADP+ <=> UDP-N-acetyl-3-(1-carboxyvinyl)-D-glucosamine + NADPH + H+ (R03192, EC 1.3.1.98). Catalysed by UDP-N-acetylmuramate dehydrogenase: murB.
* D-Alanine <=> D-Alanyl-D-alanine. ATP + 2 D-Alanine <=> ADP + Orthophosphate + D-Alanyl-D-alanine (R01150, EC 6.3.2.4). Catalysed by D-alanine-D-alanine ligase: ddlA (BCG_3002c).
* di-trans,poly-cis-Undecaprenyl diphosphate => di-trans,poly-cis-Undecaprenyl phosphate. di-trans,poly-cis-Undecaprenyl diphosphate + H2O <=> di-trans,poly-cis-Undecaprenyl phosphate + Orthophosphate (R05627, EC 3.6.1.27). Catalysed by undecaprenyl-diphosphatase: BCG_2153c.

Other genes on the map:
* rodA (BCG_0047c): Probable cell division protein rodA [K03588; EC 2.4.99.28]
* ftsW (BCG_2171c): FtsW-like protein FtsW [K03588; EC 2.4.99.28]
* pbpB (BCG_2180c): Probable penicillin-binding membrane protein pbpB [K03587; EC 3.4.16.4]
* pbpA (BCG_0046c): Probable penicillin-binding protein pbpA [K05364]
* dacB2 (BCG_2932): probable D-alanyl-D-alanine carboxypeptidase dacB2 [K07258; EC 3.4.16.4]
* dacB1 (BCG_3400): Probable penicillin-binding protein dacB1 [K07258; EC 3.4.16.4]
* BCG_3685c: Conserved hypothetical protein [K07259; EC 3.4.16.4, 3.4.21.-]
